Biotin metabolism in Helicobacter pylori India7
Subsystem of AGORA2 Helicobacter pylori India7, a genome-scale metabolic model of Helicobacter pylori India7, version 2.01. It holds 6 reactions and 6 genes.
Reactions are grouped by the subsystem they have in other AGORA2 strains.

reaction | equation | compartment | EC | gene rule | PMID
8-amino-7-oxononanoate synthase | L-alanine + H+ + Pimeloyl-CoA <-> 8-Amino-7-oxononanoate + CO2 + CoA | cytoplasm | 2.3.1.47 | - | -
adenosylmethionine-8-amino-7-oxononanoate transaminase | 8-Amino-7-oxononanoate + S-Adenosyl-L-methionine <-> S-Adenosyl-4-methylthio-2-oxobutanoate + 7,8-Diaminononanoate | cytoplasm | 2.6.1.62 | 907238.3.992.peg | -
dethiobiotin synthase | ATP + CO2 + 7,8-Diaminononanoate -> ADP + Dethiobiotin + 3 H+ + phosphate | cytoplasm | 6.3.3.3 | 907238.3.28.peg | -
Biotin synthase | S-Adenosyl-L-methionine + Dethiobiotin + Sulfur -> Biotin + 5-Deoxyadenosine + H+ + L-methionine | cytoplasm | 2.8.1.6 | 907238.3.1443.peg | -
biotin-carboxyl-carrier-protein:carbon-dioxide ligase (ADP-forming) | Holocarboxylase (biotin covalent bound to Lys residue of apoC) + ATP + Bicarbonate -> ADP + Carboxybiotin-carboxyl-carrier protein + H+ + phosphate | cytoplasm | - | unknown gene and HPIN_RS05120 and HPIN_RS05115 and unknown gene | -
Malonyl-CoA methyltransferase BioC | S-Adenosyl-L-methionine + Malonyl-CoA -> S-Adenosyl-L-homocysteine + Malonyl-CoA methyl ester | cytoplasm | 2.1.1.197 | 907238.3.1316_2.peg | -